acAMD-5 (celawson87/reverseEcology): Pyruvate metabolism
Organism: an organism or community that the file does not name
3 reactions and 3 genes.
The model file names no subsystems; reactions are grouped by the subsystem or pathway that their identifiers have in BiGG, VMH, KEGG or MetaCyc, so a group may be only a fragment of its pathway.

- H2O + NAD + L-Lactaldehyde ⇌ NADH + 2 H+ + L-Lactate in the cytosol. (S)-lactaldehyde:NAD+ oxidoreductase (EC 1.2.1.-, 1.2.1.21, 1.2.1.22), encoded by acAMD-5_CDS_226.
- H2O + (R)-S-Lactoylglutathione → GSH + H+ + D-Lactate in the cytosol. S-(2-Hydroxyacyl)glutathione hydrolase (EC 3.1.2.6), encoded by acAMD-5_CDS_1051.
- Phosphate + Oxaloacetate + 2 H+ ⇌ H2O + CO2 + Phosphoenolpyruvate in the cytosol. Orthophosphate:oxaloacetate carboxyl-lyase (phosphorylating) (EC 4.1.1.31), encoded by acAMD-5_CDS_814.

Genes: acAMD-5_CDS_226, acAMD-5_CDS_1051, acAMD-5_CDS_814